SRR9206453.asm1 (Gibbons-Lab/2021_microbiome_course_data): Arginine and proline metabolism
Organism: an organism or community that the file does not name
26 reactions and 21 genes.
The model file names no subsystems; reactions are grouped by the subsystem or pathway that their identifiers have in BiGG, VMH, KEGG or MetaCyc, so a group may be only a fragment of its pathway.

- 4-Aminobutanoate + 2-Oxoglutarate → L-Glutamate + Succinic semialdehyde in the cytosol. 4-aminobutyrate transaminase (EC 2.6.1.19), encoded by k141_36_320. Rhea 23352, 23353; KEGG R01648; MetaNetX MNXR95186.
- N2-Acetyl-L-ornithine + 2-Oxoglutarate ⇌ N-Acetyl-L-glutamate 5-semialdehyde + L-Glutamate in the cytosol. Acetylornithine transaminase (EC 2.6.1.11), encoded by k141_36_320 or k141_43_142. Rhea 18049, 18050; KEGG R02283; MetaNetX MNXR95388.
- N-Acetyl-L-glutamate 5-semialdehyde + NADP+ + Phosphate ⇌ N-Acetyl-L-glutamyl 5-phosphate + H+ + NADPH in the cytosol. N-acetyl-g-glutamyl-phosphate reductase (EC 1.2.1.38), encoded by k141_36_348. Rhea 21588, 21589; KEGG R03443; MetaNetX MNXR95530.
- ATP + L-Glutamate → ADP + L-Glutamate 5-phosphate in the cytosol. Glutamate 5-kinase (EC 2.7.2.11), encoded by k141_9_63 or k141_9_64. Rhea 14877, 14878; KEGG R00239; MetaNetX MNXR100277.
- L-Glutamate 5-phosphate + H+ + NADPH → L-Glutamate 5-semialdehyde + NADP+ + Phosphate in the cytosol. Glutamate-5-semialdehyde dehydrogenase (EC 1.2.1.41), encoded by k141_9_63. Rhea 19541, 19542; KEGG R03313; MetaNetX MNXR99896.
- L-Glutamate 5-semialdehyde → 1-Pyrroline-5-carboxylate + H2O + H+ in the cytosol. L-glutamate 5-semialdehyde dehydratase (spontaneous), spontaneous (no gene). Rhea 28234, 28235; KEGG R03314; MetaNetX MNXR99897.
- 1-Pyrroline-5-carboxylate + 2 H+ + NADPH → NADP+ + L-Proline in the cytosol. Pyrroline-5-carboxylate reductase (EC 1.5.1.2), encoded by k141_57_167. Rhea 14109, 14110; KEGG R01251; MetaNetX MNXR102302.
- Ornithine ⇌ Ammonium + L-Proline in the cytosol. Ornithine cyclodeaminase (EC 4.3.1.12), encoded by k141_36_340. Rhea 24368, 24369; KEGG R00671; MetaNetX MNXR102218.
- 1-Pyrroline-5-carboxylate + 2 H+ + NADH → NAD+ + L-Proline in the cytosol. Pyrroline-5-carboxylate reductase(nadh) (EC 1.5.1.2, 1.5.99.8), encoded by k141_57_167. Rhea 14105, 14106; KEGG R01248; MetaNetX MNXR102303.
- 2-Oxoglutarate + Ornithine ⇌ L-Glutamate 5-semialdehyde + L-Glutamate in the cytosol. Ornithine transaminase (EC 2.6.1.13), encoded by k141_36_320 or k141_43_142. Rhea 25160, 25161; KEGG R00667; MetaNetX MNXR102220.
- L-Glutamate 5-phosphate + H+ + NADH → L-Glutamate 5-semialdehyde + NAD+ + Phosphate in the cytosol. Glutamate 5 semialdehyde dehydrogenase (EC 1.2.1.41), encoded by k141_9_63. MetaNetX MNXR99898.
- N-Acetyl-L-glutamate + ATP → N-Acetyl-L-glutamyl 5-phosphate + ADP in the cytosol. Acetylglutamate kinase (EC 2.7.2.8), encoded by k141_36_318. Rhea 14629, 14630; KEGG R02649; MetaNetX MNXR95256.
- N2-Acetyl-L-ornithine + H2O → Acetate + Ornithine in the cytosol. Acetylornithine deacetylase (EC 3.5.1.14, 3.5.1.16), encoded by k141_43_658. Rhea 15941, 15942; KEGG R00669; MetaNetX MNXR95377.
- Carbamoyl phosphate + Ornithine ⇌ L-Citrulline + H+ + Phosphate in the cytosol. Ornithine carbamoyltransferase (EC 2.1.3.3), encoded by k141_0_3 or k141_36_319. Rhea 19513, 19514; KEGG R01398; MetaNetX MNXR102137.
- L-Aspartate + ATP + L-Citrulline → AMP + N(omega)-(L-Arginino)succinate + H+ + Diphosphate in the cytosol. Argininosuccinate synthase (EC 6.3.4.5), encoded by k141_36_316 or k141_36_349. Rhea 10932, 10933; KEGG R01954; MetaNetX MNXR138060.
- N(omega)-(L-Arginino)succinate ⇌ L-Arginine + Fumarate in the cytosol. Argininosuccinate lyase (EC 4.3.2.1), encoded by k141_36_316. Rhea 24020, 24021; KEGG R01086; MetaNetX MNXR138059.
- L-Arginine + H+ → Agmatine + CO2 in the cytosol. Arginine decarboxylase (EC 4.1.1.19), encoded by k141_57_70. Rhea 17641, 17642; KEGG R00566; MetaNetX MNXR95940.
- Agmatine + H2O → Putrescine + Urea in the cytosol. Agmatinase (EC 3.5.3.11), encoded by k141_0_148. Rhea 13929, 13930; KEGG R01157; MetaNetX MNXR95554.
- 2-Oxoglutarate + Putrescine → 4-Aminobutanal + L-Glutamate in the cytosol. Putrescine Transaminase (EC 2.6.1.29, 2.6.1.82), encoded by k141_43_142. Rhea 23816, 23817; KEGG R01155; MetaNetX MNXR103337.
- L-Arginine ⇌ D-Arginine in the cytosol. Arginine racemase, encoded by k141_58_40.
- H+ + Ornithine → CO2 + Putrescine in the cytosol. Ornithine Decarboxylase (EC 4.1.1.17), encoded by k141_57_70. Rhea 22964, 22965; KEGG R00670; MetaNetX MNXR102209.
- H2O + L-Prolinylglycine → Glycine + L-Proline in the cytosol. Aminopeptidase (pro-gly), encoded by k141_11_13. Rhea 28799, 28800; MetaNetX MNXR95829.
- 2 ATP + L-Glutamine + H2O + Bicarbonate → 2 ADP + Carbamoyl phosphate + L-Glutamate + 2 H+ + Phosphate in the cytosol. Carbamoyl-phosphate synthase (glutamine-hydrolysing) (EC 6.3.5.5), encoded by k141_0_10 or k141_0_11 or k141_0_3 or (k141_0_10 and k141_0_11). Rhea 18633, 18634; KEGG R00575; MetaNetX MNXR96485.
- L 1 Pyrroline 3 hydroxy 5 carboxylate + 2 H+ + NADPH ⇌ Trans 4 Hydroxy L proline + NADP+ in the cytosol. L hydroxyproline reductase  NADP (EC 1.5.1.12, 1.5.1.2), no gene assigned. KEGG R03293; MetaNetX MNXR100699.
- L 1 Pyrroline 3 hydroxy 5 carboxylate + 2 H2O + NAD+ → L erythro 4 Hydroxyglutamate + H+ + NADH in the cytosol. L-1-pyrroline-3-hydroxy-5-carboxylate dehydrogenase (EC 1.2.1.88, 1.5.1.12), no gene assigned. Rhea 31155, 31156; KEGG R04444; MetaNetX MNXR102616.
- 2-Oxoglutarate + L erythro 4 Hydroxyglutamate → 4 Hydroxy 2 oxoglutarate + L-Glutamate in the cytosol. L erythro 4 Hydroxyglutamate2 oxoglutarate aminotransferase (EC 2.6.1.23), encoded by k141_0_124 or k141_39_24. MetaNetX MNXR97908.

Genes: k141_36_320, k141_36_318, k141_43_658, k141_43_142, k141_0_148, k141_36_348, k141_11_13, k141_57_70, k141_58_40, k141_36_316, k141_36_349, k141_0_10, k141_0_11, k141_0_3, k141_0_124, k141_39_24, k141_9_63, k141_9_64, k141_36_319, k141_36_340, k141_57_167